AGORA2 Enterococcus faecalis B594: Valine, leucine, and isoleucine metabolism
Organism: Enterococcus faecalis B594
14 reactions and 7 genes.

reaction | equation | compartment | EC | gene rule | PMID
(S)-2-methylbutanoyl-CoA:enzyme N6-(dihydrolipoyl)lysine S-(2-methylbutanoyl)transferase | 2-methylbutanoyl-CoA(4-) + dihydrolipoamide <=> S-(2-Methylbutanoyl)-dihydrolipoamide + CoA | cytosol | 2.3.1.168 | SAW_RS12045 | -
3-methylbutanoyl-CoA:enzyme N6-(dihydrolipoyl)lysine | dihydrolipoamide + Isovaleryl-CoA <=> S-(2-Methylbutanoyl)-dihydrolipoamide + CoA | cytosol | 2.3.1.168 | SAW_RS12045 | -
LPAMMBT2 | 2-Methyl-1-hydroxybutyl-TPP + lipoamide <=> S-(2-Methylbutanoyl)-dihydrolipoamide + Thiamine diphosphate | cytosol | 1.2.4.4 | SAW_RS12050 and SAW_RS12055 | -
Branched-chain alpha-keto acid dehydrogenase, E1 component, beta subunit (EC 1.2.4.4) | 3-methyl-2-oxobutanoate + H+ + Thiamine diphosphate => 2-Methyl-1-hydroxypropyl-TPP + CO2 | cytosol | 1.2.4.4 | SAW_RS12050 and SAW_RS12055 | -
LPAMMPT | 2-Methyl-1-hydroxypropyl-TPP + lipoamide <=> S-(2-Methylpropanoyl)-dihydrolipoamide + Thiamine diphosphate | cytosol | 1.2.4.4 | SAW_RS12055 and SAW_RS12050 | -
2-methylpropanoyl-coa[c]:enzyme N6-(dihydrolipoyl)lysine | dihydrolipoamide + isobutyryl-CoA(4-) <=> S-(2-Methylpropanoyl)-dihydrolipoamide + CoA | cytosol | 2.3.1.168 | SAW_RS12045 | -
3 methyl 2 oxopentanoate decarboxylase | 3-methyl-2-oxopentanoate + H+ + Thiamine diphosphate => 2-Methyl-1-hydroxybutyl-TPP + CO2 | cytosol | 1.2.4.4 | SAW_RS12055 and SAW_RS12050 | -
4-methyl-2-oxopentanoate decarboxylase | 4-methyl-2-oxopentanoate + H+ + Thiamine diphosphate => 3-Methyl-1-hydroxybutyl-TPP + CO2 | cytosol | 1.2.4.4 | SAW_RS12055 and SAW_RS12050 | -
LPAMMBT | 3-Methyl-1-hydroxybutyl-TPP + lipoamide <=> S-(3-Methylbutanoyl)-dihydrolipoamide + Thiamine diphosphate | cytosol | 1.2.4.4 | SAW_RS12055 and SAW_RS12050 | -
pyruvatethiamin diphosphate acetaldehydetransferase | H+ + Pyruvate + Thiamine diphosphate => CO2 + Hydroxy ethyl Thiamin diphosphate | cytosol | 2.2.1.6 | SAW_RS09905 or (SAW_RS10600 and SAW_RS10595) | -
Lipoamide synthase | S-Acetyldihydrolipoamide + Thiamine diphosphate => Hydroxy ethyl Thiamin diphosphate + lipoamide | cytosol | 1.2.4.1 | SAW_RS10595 and SAW_RS10600 | -
Isoleucine Transaminase | 2-Oxoglutarate + L-isoleucine <=> 3-methyl-2-oxopentanoate + L-glutamate | cytosol | 2.6.1.42 | 1157365.3.1730_18.peg | -
Leucine Transaminase | 2-Oxoglutarate + L-leucine <=> 4-methyl-2-oxopentanoate + L-glutamate | cytosol | 2.6.1.42, 2.6.1.6, 2.6.1.67 | 1157365.3.1730_18.peg | -
Valine Transaminase | 2-Oxoglutarate + L-valine <=> 3-methyl-2-oxobutanoate + L-glutamate | cytosol | 2.6.1.42, 2.6.1.6 | 1157365.3.1730_18.peg | -

Genes: SAW_RS12045, SAW_RS12050, SAW_RS12055, SAW_RS09905, SAW_RS10600, SAW_RS10595, 1157365.3.1730_18.peg